One subsystem of GintestinalisAssemblageEP15 (maureencarey/paradigm), a genome-scale metabolic model of an organism or community that the file does not name: 9 reactions and 4 genes.
The model file names no subsystems; reactions are grouped by the subsystem or pathway that their identifiers have in BiGG, VMH, KEGG or MetaCyc, so a group may be only a fragment of its pathway.

- D-Glyceraldehyde + H+ + NADPH → Glycerol + NADP+ in the cytosol. Alcohol dehydrogenase  glycerol  NADP (EC 1.1.1.2, 1.1.1.72, 1.1.1.21, 1.1.1.372), encoded by GLP15_1649-t26_1-p1 or GLP15_3959-t26_1-p1.
- Glycerol + NADP+ → Dihydroxyacetone + H+ + NADPH in the cytosol. Glycerol dehydrogenase  NADP dependent (EC 1.1.1.156), encoded by GLP15_1649-t26_1-p1.
- ATP + CoA + Octadecenoate (n-C18:1) → AMP + (11Z)-octadecenoyl-coa + Diphosphate in the cytosol. Long-chain acyl-CoA synthetase (18:1(11Z)), encoded by GLP15_2964-t26_1-p1.
- Glycerol 3-phosphate + (11Z)-octadecenoyl-coa → 1-octadec-11-enoyl-sn-glycerol 3-phosphate + CoA in the cytosol. Glycerol-3-phosphate: acyl-coa acyltransferase (18:1(11Z)), encoded by GLP15_1652-t26_1-p1.
- Glycerol 3-phosphate + Palmitoyl-CoA (n-C16:0CoA) → 1-hexadecanoyl-sn-glycerol 3-phosphate + CoA in the cytosol. Glycerol-3-phosphate: acyl-coa acyltransferase (16:0) (EC 2.3.1.15), encoded by GLP15_1652-t26_1-p1.
- ATP + CoA + Octadecenoate (18:1(9Z)) → AMP + (9Z)-octadecenoyl-coa + Diphosphate in the cytosol. Long-chain acyl-CoA synthetase (18:1(9Z)), encoded by GLP15_2964-t26_1-p1.
- Glycerol 3-phosphate + (9Z)-octadecenoyl-coa → 1-octadec-9-enoyl-sn-glycerol 3-phosphate + CoA in the cytosol. Glycerol-3-phosphate: acyl-coa acyltransferase (18:1(9Z)), encoded by GLP15_1652-t26_1-p1.
- ATP + CoA + Octadecanoate (n-C18:0) → AMP + Octadecanoyl-coa + Diphosphate in the cytosol. Long-chain acyl-CoA synthetase (18:0), encoded by GLP15_2964-t26_1-p1.
- Glycerol 3-phosphate + Octadecanoyl-coa → 1-octadecanoyl-sn-glycerol 3-phosphate + CoA in the cytosol. Glycerol-3-phosphate: acyl-coa acyltransferase (18:0), encoded by GLP15_1652-t26_1-p1.

Genes: GLP15_1649-t26_1-p1, GLP15_3959-t26_1-p1, GLP15_2964-t26_1-p1, GLP15_1652-t26_1-p1

Subsystem: Glycerolipid metabolism